GramPositive.modeltemplate (Tjmoutinho/Lactobacillus): Ubiquinone and other terpenoid-quinone biosynthesis
Organism: Lactiplantibacillus plantarum WCFS1
3 reactions and 2 genes.
The model file names no subsystems; reactions are grouped by the subsystem or pathway that their identifiers have in BiGG, VMH, KEGG or MetaCyc, so a group may be only a fragment of its pathway.

1. rxn03397_c, EC 2.1.1.201
   S-Adenosyl-L-methionine + 2-Octaprenyl-6-methoxy-1,4-benzoquinone → S-Adenosyl-homocysteine + H+ + 2-Octaprenyl-3-methyl-6-methoxy-1,4-benzoquinone  (cytosol)
   Genes: fig|220668.9.peg.2859

2. rxn04674, EC 2.1.1.163
   S-Adenosyl-L-methionine + Demethylphylloquinone → S-Adenosyl-homocysteine + H+ + Vitamin K1  (cytosol)
   Genes: fig|220668.9.peg.2859

3. 3-octaprenyl-4-hydroxybenzoate carboxy-lyase, EC 4.1.1.-
   H+ + 3-Octaprenyl-4-hydroxybenzoate → CO2 + 2-Octaprenylphenol  (cytosol)
   Genes: fig|220668.9.peg.225

Genes: fig|220668.9.peg.2859, fig|220668.9.peg.225